# Fatty acid elongation - Clavispora lusitaniae ATCC 42720
KEGG pathway clu00062
Organism: Clavispora lusitaniae ATCC 42720 (Eukaryotes > Fungi > Ascomycetes > Pichiomycetes)
The steps and any description are KEGG's general ones. This genome's genes are matched to them by orthology.
Class: Metabolism > Lipid metabolism

Reactions:
trans-2,3-Dehydroacyl-CoA => Acyl-CoA. Acyl-CoA + NADP+ <=> trans-2,3-Dehydroacyl-CoA + NADPH + H+ (R07162, EC 1.3.1.38). Catalysed by mitochondrial enoyl-[acyl-carrier protein] reductase / trans-2-enoyl-CoA reductase: CLUG_00888.
trans-Hex-2-enoyl-CoA => Hexanoyl-CoA. trans-Hex-2-enoyl-CoA + NADPH + H+ <=> Hexanoyl-CoA + NADP+ (R06985, EC 1.3.1.38). Catalysed by mitochondrial enoyl-[acyl-carrier protein] reductase / trans-2-enoyl-CoA reductase: CLUG_00888.
trans-Oct-2-enoyl-CoA => Octanoyl-CoA. Octanoyl-CoA + NADP+ <=> trans-Oct-2-enoyl-CoA + NADPH + H+ (R03776, EC 1.3.1.38). Catalysed by mitochondrial enoyl-[acyl-carrier protein] reductase / trans-2-enoyl-CoA reductase: CLUG_00888.
trans-Dec-2-enoyl-CoA => Decanoyl-CoA. Decanoyl-CoA + NADP+ <=> trans-Dec-2-enoyl-CoA + NADPH + H+ (R04753, EC 1.3.1.38). Catalysed by mitochondrial enoyl-[acyl-carrier protein] reductase / trans-2-enoyl-CoA reductase: CLUG_00888.
2-trans-Dodecenoyl-CoA => Lauroyl-CoA. Lauroyl-CoA + NADP+ <=> 2-trans-Dodecenoyl-CoA + NADPH + H+ (R03856, EC 1.3.1.38). Catalysed by mitochondrial enoyl-[acyl-carrier protein] reductase / trans-2-enoyl-CoA reductase: CLUG_00888.
trans-Tetradec-2-enoyl-CoA => Tetradecanoyl-CoA. Tetradecanoyl-CoA + NADP+ <=> trans-Tetradec-2-enoyl-CoA + NADPH + H+ (R03989, EC 1.3.1.38). Catalysed by mitochondrial enoyl-[acyl-carrier protein] reductase / trans-2-enoyl-CoA reductase: CLUG_00888.
trans-Hexadec-2-enoyl-CoA => Palmitoyl-CoA. Palmitoyl-CoA + NADP+ <=> trans-Hexadec-2-enoyl-CoA + NADPH + H+ (R01278, EC 1.3.1.38). Catalysed by mitochondrial enoyl-[acyl-carrier protein] reductase / trans-2-enoyl-CoA reductase: CLUG_00888.
Palmitoyl-CoA => Hexadecanoic acid. Palmitoyl-CoA + H2O <=> CoA + Hexadecanoic acid (R01274, EC 3.1.2.22). Catalysed by palmitoyl-protein thioesterase: CLUG_02601.
Malonyl-CoA + Very-long-chain acyl-CoA => Very-long-chain 3-oxoacyl-CoA. Very-long-chain acyl-CoA + Malonyl-CoA <=> Very-long-chain 3-oxoacyl-CoA + CO2 + CoA (R10825, EC 2.3.1.199). Catalysed by fatty acid elongase 2: CLUG_04704; fatty acid elongase 3: CLUG_01575.
Very-long-chain 3-oxoacyl-CoA => Very-long-chain (3R)-3-hydroxyacyl-CoA. Very-long-chain (3R)-3-hydroxyacyl-CoA + NADP+ <=> Very-long-chain 3-oxoacyl-CoA + NADPH + H+ (R10826, EC 1.1.1.330). Catalysed by 17beta-estradiol 17-dehydrogenase / very-long-chain 3-oxoacyl-CoA reductase: CLUG_05344.
Very-long-chain (3R)-3-hydroxyacyl-CoA => Very-long-chain trans-2,3-dehydroacyl-CoA. Very-long-chain (3R)-3-hydroxyacyl-CoA <=> Very-long-chain trans-2,3-dehydroacyl-CoA + H2O (R10827, EC 4.2.1.134). Catalysed by very-long-chain (3R)-3-hydroxyacyl-CoA dehydratase: CLUG_00450.
Very-long-chain trans-2,3-dehydroacyl-CoA => Long-chain acyl-CoA. Very-long-chain acyl-CoA + NADP+ <=> Very-long-chain trans-2,3-dehydroacyl-CoA + NADPH + H+ (R10828, EC 1.3.1.93). Catalysed by very-long-chain enoyl-CoA reductase: CLUG_00022.

Compounds on the reference map, across all species:
Acetyl-CoA; Acyl-CoA; Malonyl-CoA; Butanoyl-CoA; Palmitoyl-CoA; Fatty acid; Hexadecanoic acid; 3-Oxoacyl-CoA; 2,3-Dehydroacyl-CoA; Long-chain fatty acid; (3S)-3-Hydroxyacyl-CoA; trans-2,3-Dehydroacyl-CoA; Lauroyl-CoA; Octanoyl-CoA; Tetradecanoyl-CoA; Long-chain acyl-CoA; 2-trans-Dodecenoyl-CoA; (S)-3-Hydroxyhexadecanoyl-CoA; 3-Oxopalmitoyl-CoA; (S)-3-Hydroxytetradecanoyl-CoA; 3-Oxotetradecanoyl-CoA; (S)-3-Hydroxydodecanoyl-CoA; 3-Oxododecanoyl-CoA; (S)-Hydroxydecanoyl-CoA; 3-Oxodecanoyl-CoA; (S)-3-Hydroxyoctanoyl-CoA; 3-Oxooctanoyl-CoA; (S)-Hydroxyhexanoyl-CoA; 3-Oxohexanoyl-CoA; Hexanoyl-CoA; trans-Hex-2-enoyl-CoA; trans-Hexadec-2-enoyl-CoA; trans-Tetradec-2-enoyl-CoA; Decanoyl-CoA; trans-Dec-2-enoyl-CoA; trans-Oct-2-enoyl-CoA; Very-long-chain acyl-CoA; Very-long-chain 3-oxoacyl-CoA; Very-long-chain (3R)-3-hydroxyacyl-CoA; Very-long-chain trans-2,3-dehydroacyl-CoA

Modules complete in this genome:
Fatty acid elongation in endoplasmic reticulum (M00415)

Related pathways:
Fatty acid degradation
